A KEGG organism pathway
Organism: Prosthecochloris sp. SCSIO W1101 (Prokaryotes > Bacteria > Chlorobiota > Prosthecochloris)
Derived from the reference map by orthology, which does not show that the pathway is active here.

## Reaction sequence 1 (genes listed for only part of it)
1) Acetyl-CoA + Oxaloacetate <=> Citrate. Citrate + CoA <=> Acetyl-CoA + H2O + Oxaloacetate (R00351, EC 2.3.3.1). Catalysed by citrate synthase: OO006_02305.
2) Citrate <=> cis-Aconitate. Citrate <=> cis-Aconitate + H2O (R01325, EC 4.2.1.3). Catalysed by aconitate hydratase 2 / 2-methylisocitrate dehydratase: acnB (OO006_03415); aconitate hydratase A / 2-methylisocitrate dehydratase: acnA (OO006_13670).
3) cis-Aconitate <=> Isocitrate. Isocitrate <=> cis-Aconitate + H2O (R01900, EC 4.2.1.3). Catalysed by aconitate hydratase 2 / 2-methylisocitrate dehydratase: acnB; aconitate hydratase A / 2-methylisocitrate dehydratase: acnA.
4) Isocitrate => Glyoxylate. Reaction R00479. No gene is listed for this step.
5) Acetyl-CoA + Glyoxylate => (S)-Malate. Reaction R00472 or R00473 then R10612. No gene is listed for this step.
6) (S)-Malate <=> Oxaloacetate. (S)-Malate + NAD+ <=> Oxaloacetate + NADH + H+ (R00342, EC 1.1.1.37). Catalysed by malate dehydrogenase: mdh (OO006_09395).

## Reaction sequence 2 (genes listed for only part of it)
1) Propanoyl-CoA => (S)-Methylmalonyl-CoA. Reaction R01859. No gene is listed for this step.
2) (S)-Methylmalonyl-CoA => (R)-Methylmalonyl-CoA. (R)-Methylmalonyl-CoA <=> (S)-Methylmalonyl-CoA (R02765, EC 5.1.99.1). Catalysed by methylmalonyl-CoA/ethylmalonyl-CoA epimerase: mce (OO006_05320).
3) (R)-Methylmalonyl-CoA <=> Succinyl-CoA (R00833, EC 5.4.99.2). Catalysed by methylmalonyl-CoA mutase: scpA (OO006_05305).

## Further reactions
(2S)-Ethylmalonyl-CoA <=> (2R)-Ethylmalonyl-CoA (R09979, EC 5.1.99.1). Catalysed by methylmalonyl-CoA/ethylmalonyl-CoA epimerase: mce.
D-Ribulose 1,5-bisphosphate => 2-Phosphoglycolate + 3-Phospho-D-glycerate. D-Ribulose 1,5-bisphosphate + Oxygen <=> 3-Phospho-D-glycerate + 2-Phosphoglycolate (R03140, EC 4.1.1.39). Catalysed by ribulose-bisphosphate carboxylase large chain: OO006_02610.
2-Phosphoglycolate => Glycolate. 2-Phosphoglycolate + H2O <=> Glycolate + Orthophosphate (R01334, EC 3.1.3.18). Catalysed by phosphoglycolate phosphatase: OO006_05235, OO006_05605.
Glycine => L-Serine. 5,10-Methylenetetrahydrofolate + Glycine + H2O <=> Tetrahydrofolate + L-Serine (R00945, EC 2.1.2.1). Catalysed by glycine hydroxymethyltransferase: OO006_09860.
Glycine => Ammonia. Glycine + Tetrahydrofolate + NAD+ <=> 5,10-Methylenetetrahydrofolate + Ammonia + CO2 + NADH + H+ (R01221, EC 1.4.1.27). Catalysed by glycine cleavage system P protein (glycine dehydrogenase) subunit 1: gcvPA (OO006_10875); glycine cleavage system P protein (glycine dehydrogenase) subunit 2: gcvPB (OO006_00840); dihydrolipoyl dehydrogenase: lpdA (OO006_08340); glycine cleavage system T protein (aminomethyltransferase): gcvT (OO006_02545); glycine cleavage system H protein: gcvH (OO006_10880).
L-Glutamate => L-Glutamine. ATP + L-Glutamate + Ammonia <=> ADP + Orthophosphate + L-Glutamine (R00253, EC 6.3.1.2). Catalysed by glutamine synthetase: OO006_08915.
Acetate => Acetyl-CoA. ATP + Acetate + CoA <=> AMP + Diphosphate + Acetyl-CoA (R00235, EC 6.2.1.1). Catalysed by acetyl-CoA synthetase: acs (OO006_11085).

Name of this pathway: Glyoxylate and dicarboxylate metabolism - Prosthecochloris sp. SCSIO W1101
KEGG pathway prow00630
Class: Metabolism > Carbohydrate metabolism

## Modules complete in this genome
Glycine cleavage system (M00621)
